Citric acid cycle in Prevotella conceptionensis 9403948
Subsystem of AGORA 1.03 Prevotella conceptionensis 9403948, a genome-scale metabolic model of Prevotella conceptionensis 9403948. It holds 13 reactions and 16 genes.

- ATP + Bicarbonate + pyruvate => ADP + H+ + Oxaloacetate + phosphate in the cytosol. pyruvate carboxylase (EC 6.4.1.1), encoded by g.25401.CDS.250.
- (S)-malate(2-) + NAD+ <=> H+ + NADH + Oxaloacetate in the cytosol. Malate Dehydrogenase (EC 1.1.1.299, 1.1.1.37), encoded by g.25401.CDS.3035 or g.25401.CDS.3035.
- ITP(3-) + Oxaloacetate => CO2 + IDP(3-) + Phosphoenolpyruvate in the cytosol. ITP oxaloacetate carboxy lyase adding ITP phosphoenolpyruvate forming, irreversible, encoded by g.25401.CDS.381.
- ATP + Oxaloacetate <=> ADP + CO2 + Phosphoenolpyruvate in the cytosol. phosphoenolpyruvate carboxykinase, encoded by g.25401.CDS.1620.
- FADH2 + Ubiquinone-8 <=> FAD + Ubiquinol-8 in the cytosol. succinate dehyrdogenase, encoded by g.25401.CDS.1256 and g.25401.CDS.1155.
- Fumarate + Menaquinol 8 => Menaquinone 8 + Succinate in the cytosol. fumarate reductase, encoded by g.25401.CDS.1155 or (g.25401.CDS.1155 and g.25401.CDS.1256).
- FAD + Succinate <=> FADH2 + Fumarate in the cytosol. succinate dehydrogenase (EC 1.3.5.1), encoded by g.25401.CDS.1256 and g.25401.CDS.1155 and unknown gene.
- 2-Demethylmenaquinol 8 + Fumarate => 2-Demethylmenaquinone 8 + Succinate in the cytosol. fumarate reductase (EC 1.3.99.1), encoded by g.25401.CDS.1155 or (g.25401.CDS.1256 and g.25401.CDS.1155).
- Ubiquinone-8 + Succinate => Fumarate + Ubiquinol-8 in the cytosol. succinate dehydrogenase (irreversible), encoded by g.25401.CDS.1155 or (g.25401.CDS.1155 and g.25401.CDS.1256).
- Fumarate + Ubiquinol-8 => Ubiquinone-8 + Succinate in the cytosol. fumarate reductase, no gene assigned.
- ATP + CoA + Succinate <=> ADP + phosphate + Succinyl-CoA in the cytosol. succinyl-CoA synthetase (ADP-forming) (EC 6.2.1.5), encoded by g.25401.CDS.4 and g.25401.CDS.433.
- CO2 + Reduced ferredoxin + Succinyl-CoA <=> 2-Oxoglutarate + CoA + Oxidized ferredoxin + H+ in the cytosol. 2-oxoglutarate synthase (rev), encoded by (g.25401.CDS.141 or g.25401.CDS.663 or g.25401.CDS.34) or g.25401.CDS.855 or (g.25401.CDS.35 or g.25401.CDS.47) or g.25401.CDS.805.
- Fumarate + H2O <=> (S)-malate(2-) in the cytosol. Fumarase (EC 4.2.1.2), encoded by g.25401.CDS.1577.